Pyruvate metabolism in Ruminococcaceae nov ERR1022442
Subsystem of AGORA2 Ruminococcaceae nov ERR1022442, a genome-scale metabolic model of Ruminococcaceae nov ERR1022442, version 2.01. It holds 9 reactions and 12 genes.

1. acetaldehyde dehydrogenase (acetylating) (ACALD), EC 1.2.1.10
   Acetaldehyde + CoA + NAD+ <-> Acetyl-CoA + H+ + NADH  (cytosol)
   Genes: ERR1022442.contigs.RAST.CDS.148

2. Acetyl-CoA:carbon-dioxide ligase (ADP-forming) (ACCOACL), EC 6.4.1.2
   Acetyl-CoA + Carboxybiotin-carboxyl-carrier protein -> Holocarboxylase (biotin covalent bound to Lys residue of apoC) + Malonyl-CoA  (cytosol)
   Genes: (ERR1022442.contigs.RAST.CDS.2236 or ERR1022442.contigs.RAST.CDS.1970) and (ERR1022442.contigs.RAST.CDS.2236 or ERR1022442.contigs.RAST.CDS.1969)

3. Pyruvate-flavodoxin oxidoreductase (EC 1.2.7.-) (POR4), EC 1.2.7.1
   Acetyl-CoA + CO2 + Reduced ferredoxin <-> CoA + Oxidized ferredoxin + H+ + Pyruvate  (cytosol)
   Genes: ERR1022442.contigs.RAST.CDS.2272

4. pyruvate formate lyase (PFL), EC 2.3.1.54
   CoA + Pyruvate -> Acetyl-CoA + Formate  (cytosol)
   Genes: ERR1022442.contigs.RAST.CDS.546 or ERR1022442.contigs.RAST.CDS.545

5. alcohol dehydrogenase (glycerol) (ALCD19), EC 1.1.1.1
   D-Glyceraldehyde + H+ + NADH <-> Glycerol + NAD+  (cytosol)
   Genes: ERR1022442.contigs.RAST.CDS.1937 or ERR1022442.contigs.RAST.CDS.148

6. Malic Enzyme (NADP) (ME2), EC 1.1.1.40
   L-malate + NADP+ -> CO2 + NADPH + Pyruvate  (cytosol)
   Genes: ERR1022442.contigs.RAST.CDS.2325

7. Methylglyoxal Synthase (MGSA), EC 4.2.3.3
   Dihydroxyacetone phosphate -> methylglyoxal + phosphate  (cytosol)
   Genes: ERR1022442.contigs.RAST.CDS.2697

8. acetate kinase (ACKr), EC 2.7.2.1
   Acetate + ATP <-> Acetyl phosphate + ADP  (cytosol)
   Genes: ERR1022442.contigs.RAST.CDS.579

9. acylphosphatase (2) (ACYP_2), EC 3.6.1.7
   Acetyl phosphate + H2O -> Acetate + H+ + phosphate  (cytosol)
   Genes: ERR1022442.contigs.RAST.CDS.987